Biotin metabolism - Bacillus sp. SDLI1
KEGG pathway bacs00780
Organism: Bacillus sp. SDLI1 (Prokaryotes > Bacteria > Bacilli > Bacillus)
The steps and any description are KEGG's general ones. This genome's genes are matched to them by orthology.
Class: Metabolism > Metabolism of cofactors and vitamins

[Biotin biosynthesis, pimeloyl-ACP/CoA => biotin (module M00123, complete in this genome)]
(1) Pimeloyl-[acyl-carrier protein] => 8-Amino-7-oxononanoate. Pimeloyl-[acyl-carrier protein] + L-Alanine <=> 8-Amino-7-oxononanoate + Acyl-carrier protein + CO2 (R10124, EC 2.3.1.47). Catalysed by 8-amino-7-oxononanoate synthase: AUL54_01450.
(2) New starting compound: Pimeloyl-CoA => 8-Amino-7-oxononanoate. Pimeloyl-CoA + L-Alanine <=> 8-Amino-7-oxononanoate + CoA + CO2 (R03210, EC 2.3.1.47). Catalysed by 8-amino-7-oxononanoate synthase: AUL54_01450.
(3) 8-Amino-7-oxononanoate => 7,8-Diaminononanoate. Reaction R03231. No gene is listed for this step.
  Alternative to step 3: 8-Amino-7-oxononanoate => 7,8-Diaminononanoate. L-Lysine + 8-Amino-7-oxononanoate <=> L-2-Aminoadipate 6-semialdehyde + 7,8-Diaminononanoate (R10699, EC 2.6.1.105). Catalysed by lysine---8-amino-7-oxononanoate aminotransferase: AUL54_01445.
(4) 7,8-Diaminononanoate => Dethiobiotin. ATP + 7,8-Diaminononanoate + CO2 <=> ADP + Orthophosphate + Dethiobiotin (R03182, EC 6.3.3.3). Catalysed by dethiobiotin synthetase: AUL54_01455.
(5) Dethiobiotin => Biotin. Dethiobiotin + Sulfur donor + 2 S-Adenosyl-L-methionine + 2 e- + 2 H+ <=> Biotin + 2 L-Methionine + 2 5'-Deoxyadenosine (R01078, EC 2.8.1.6). Catalysed by biotin synthase: AUL54_01460.

[Pimeloyl-ACP biosynthesis, BioC-BioH pathway, malonyl-ACP => pimeloyl-ACP (module M00572, partly present)]
(1) Malonyl-[acyl-carrier protein] => Malonyl-[acp] methyl ester. Reaction R09543. No gene is listed for this step.
(2) Malonyl-[acp] methyl ester => 3-Ketoglutaryl-[acp] methyl ester. Malonyl-[acp] methyl ester + Malonyl-[acyl-carrier protein] <=> 3-Ketoglutaryl-[acp] methyl ester + CO2 + Acyl-carrier protein (R10115, EC 2.3.1.179). Catalysed by 3-oxoacyl-[acyl-carrier-protein] synthase II: AUL54_04955, AUL54_07795.
(3) 3-Ketoglutaryl-[acp] methyl ester => 3-Hydroxyglutaryl-[acp] methyl ester. 3-Ketoglutaryl-[acp] methyl ester + NADPH + H+ <=> 3-Hydroxyglutaryl-[acp] methyl ester + NADP+ (R10116, EC 1.1.1.100). Catalysed by 3-oxoacyl-[acyl-carrier protein] reductase: fabG (AUL54_02180), AUL54_14175, AUL54_18805, AUL54_02670, fabG (AUL54_16600).
(4) 3-Hydroxyglutaryl-[acp] methyl ester => Enoylglutaryl-[acp] methyl ester. 3-Hydroxyglutaryl-[acp] methyl ester <=> Enoylglutaryl-[acp] methyl ester + H2O (R10117, EC 4.2.1.59). Catalysed by 3-hydroxyacyl-[acyl-carrier-protein] dehydratase: AUL54_12865, AUL54_08720.
(5) Enoylglutaryl-[acp] methyl ester => Glutaryl-[acp] methyl ester. Enoylglutaryl-[acp] methyl ester + NADPH + H+ <=> Glutaryl-[acp] methyl ester + NADP+ (R10118, EC 1.3.1.10). Catalysed by enoyl-[acyl-carrier protein] reductase I: AUL54_04765.
(6) Glutaryl-[acp] methyl ester => 3-Ketopimeloyl-[acp] methyl ester. Glutaryl-[acp] methyl ester + Malonyl-[acyl-carrier protein] <=> 3-Ketopimeloyl-[acp] methyl ester + CO2 + Acyl-carrier protein (R10119, EC 2.3.1.179). Catalysed by 3-oxoacyl-[acyl-carrier-protein] synthase II: AUL54_04955, AUL54_07795.
(7) 3-Ketopimeloyl-[acp] methyl ester => 3-Hydroxypimeloyl-[acp] methyl ester. 3-Ketopimeloyl-[acp] methyl ester + NADPH + H+ <=> 3-Hydroxypimeloyl-[acp] methyl ester + NADP+ (R10120, EC 1.1.1.100). Catalysed by 3-oxoacyl-[acyl-carrier protein] reductase: fabG, AUL54_14175, AUL54_18805, AUL54_02670.
(8) 3-Hydroxypimeloyl-[acp] methyl ester => Enoylpimeloyl-[acp] methyl ester. 3-Hydroxypimeloyl-[acp] methyl ester <=> Enoylpimeloyl-[acp] methyl ester + H2O (R10121, EC 4.2.1.59). Catalysed by 3-hydroxyacyl-[acyl-carrier-protein] dehydratase: AUL54_12865, AUL54_08720.
(9) Enoylpimeloyl-[acp] methyl ester => Pimeloyl-[acyl-carrier protein] methyl ester. Enoylpimeloyl-[acp] methyl ester + NADPH + H+ <=> Pimeloyl-[acyl-carrier protein] methyl ester + NADP+ (R10122, EC 1.3.1.10). Catalysed by enoyl-[acyl-carrier protein] reductase I: AUL54_04765.
(10) Pimeloyl-[acyl-carrier protein] methyl ester => Pimeloyl-[acyl-carrier protein]. Reaction R09725. No gene is listed for this step.

[Further reactions]
  Pimelate => Pimeloyl-CoA. ATP + Pimelate + CoA <=> AMP + Diphosphate + Pimeloyl-CoA (R03209, EC 6.2.1.14). Catalysed by 6-carboxyhexanoate--CoA ligase: AUL54_01440.
  Long-chain acyl-[acyl-carrier protein] => Pimeloyl-[acyl-carrier protein]. Long-chain acyl-[acyl-carrier protein] + 2 Reduced flavodoxin + 3 Oxygen <=> Pimeloyl-[acyl-carrier protein] + n-Alkanal + 2 Oxidized flavodoxin + 3 H2O (R10123, EC 1.14.14.46). Catalysed by pimeloyl-[acyl-carrier protein] synthase: AUL54_01465.
  8-Amino-7-(carboxyamino)nonanoate => Dethiobiotin. 8-Amino-7-(carboxyamino)nonanoate + ATP <=> Dethiobiotin + ADP + Orthophosphate (R12934, EC 6.3.3.3). Catalysed by dethiobiotin synthetase: AUL54_01455.
  Biotin => Biotinyl-5'-AMP. ATP + Biotin <=> Diphosphate + Biotinyl-5'-AMP (R01074, EC 6.3.4.15). Catalysed by BirA family transcriptional regulator, biotin operon repressor / biotin---[acetyl-CoA-carboxylase] ligase: AUL54_19525.
  Biotinyl-5'-AMP => Holo-[carboxylase]. Biotinyl-5'-AMP + Apo-[carboxylase] <=> AMP + Holo-[carboxylase] (R05145, EC 6.3.4.15). Catalysed by BirA family transcriptional regulator, biotin operon repressor / biotin---[acetyl-CoA-carboxylase] ligase: AUL54_19525.

[Modules complete in this genome]
  Biotin biosynthesis, pimeloyl-ACP/CoA => biotin (M00123)
  Biotin biosynthesis, BioI pathway, long-chain-acyl-ACP => pimeloyl-ACP => biotin (M00573)
  Biotin biosynthesis, BioW pathway, pimelate => pimeloyl-CoA => biotin (M00577)
